Microbial metabolism in diverse environments - Nitratidesulfovibrio vulgaris Miyazaki F
KEGG pathway dvm01120
Organism: Nitratidesulfovibrio vulgaris Miyazaki F (Prokaryotes > Bacteria > Thermodesulfobacteriota > Nitratidesulfovibrio)
Derived from the reference map by orthology, which does not show that the pathway is active here.
Class: Pathway map

Pentose phosphate pathway, non-oxidative phase, fructose-6P => ribose-5P (module M00007, complete in this genome):
Step 1: D-Fructose 6-phosphate + D-Glyceraldehyde 3-phosphate <=> D-Erythrose 4-phosphate + D-Xylulose 5-phosphate (R01067, EC 2.2.1.1). Catalysed by transketolase: DvMF_0976.
Step 2: D-Erythrose 4-phosphate + D-Fructose 6-phosphate <=> Sedoheptulose 7-phosphate + D-Glyceraldehyde 3-phosphate. Sedoheptulose 7-phosphate + D-Glyceraldehyde 3-phosphate <=> D-Erythrose 4-phosphate + D-Fructose 6-phosphate (R08575, EC 2.2.1.2). Catalysed by transaldolase: DvMF_0364.
Step 3: Sedoheptulose 7-phosphate + D-Glyceraldehyde 3-phosphate <=> D-Ribose 5-phosphate + D-Xylulose 5-phosphate (R01641, EC 2.2.1.1). Catalysed by transketolase: DvMF_0976.
Step 4: D-Xylulose 5-phosphate <=> D-Ribulose 5-phosphate. D-Ribulose 5-phosphate <=> D-Xylulose 5-phosphate (R01529, EC 5.1.3.1). Catalysed by ribulose-phosphate 3-epimerase: DvMF_0977.
Step 5: D-Ribulose 5-phosphate <=> D-Ribose 5-phosphate. D-Ribose 5-phosphate <=> D-Ribulose 5-phosphate (R01056, EC 5.3.1.6). Catalysed by ribose 5-phosphate isomerase B: DvMF_0481.

Dissimilatory sulfate reduction, sulfate => H2S (module M00596, complete in this genome):
Step 1: Sulfate <=> Adenylyl sulfate. ATP + Sulfate <=> Diphosphate + Adenylyl sulfate (R00529, EC 2.7.7.4). Catalysed by sulfate adenylyltransferase: DvMF_0074.
Step 2: Adenylyl sulfate <=> Sulfite. AMP + Sulfite + FAD <=> Adenylyl sulfate + FADH2 (R08553, EC 1.8.99.2). Catalysed by adenylylsulfate reductase, subunit A: DvMF_1710, DvMF_2893; adenylylsulfate reductase, subunit B: DvMF_1709, DvMF_2892.
Step 3: Sulfite <=> Protein-trisulfide. Protein-trisulfide + NAD+ + 3 H2O <=> Protein dithiol + Sulfite + NADH + H+ (R00861, EC 1.8.1.22). Catalysed by dissimilatory sulfite reductase alpha subunit: DvMF_1553; dissimilatory sulfite reductase beta subunit: DvMF_1554.
Step 4: Protein-trisulfide <=> Hydrogen sulfide. Hydrogen sulfide + Protein dithiol + 2 p-Benzoquinone <=> Protein-trisulfide + 2 Hydroquinone (R13227, EC 1.8.5.10). Catalysed by [DsrC]-trisulfide reductase subunit M: DvMF_0070; [DsrC]-trisulfide reductase subunit K: DvMF_0069; [DsrC]-trisulfide reductase subunit O: DvMF_0067; [DsrC]-trisulfide reductase subunit P: DvMF_0066.

Phosphate acetyltransferase-acetate kinase pathway, acetyl-CoA => acetate (module M00579, complete in this genome):
Step 1: Acetyl-CoA <=> Acetyl phosphate. Acetyl-CoA + Orthophosphate <=> CoA + Acetyl phosphate (R00230, EC 2.3.1.8). Catalysed by phosphate acetyltransferase: DvMF_1864.
Step 2: Acetyl phosphate <=> Acetate. ATP + Acetate <=> ADP + Acetyl phosphate (R00315, EC 2.7.2.1). Catalysed by acetate kinase: DvMF_1865.

Reductive citrate cycle (Arnon-Buchanan cycle) (module M00173, partly present):
Step 1: Acetyl-CoA <=> Pyruvate. 2 Reduced ferredoxin + Acetyl-CoA + CO2 + 2 H+ <=> 2 Oxidized ferredoxin + Pyruvate + CoA (R01196, EC 1.2.7.1, 1.2.7.11). Catalysed by 2-oxoglutarate/2-oxoacid ferredoxin oxidoreductase subunit alpha: DvMF_0184, DvMF_0603, DvMF_2055; 2-oxoglutarate/2-oxoacid ferredoxin oxidoreductase subunit beta: DvMF_0185, DvMF_0604, DvMF_2056; pyruvate-ferredoxin/flavodoxin oxidoreductase: DvMF_1860. Alternatively: Pyruvate + CoA + Oxidized flavodoxin <=> Acetyl-CoA + CO2 + Reduced flavodoxin (R10866, EC 1.2.8.1). Catalysed by pyruvate-ferredoxin/flavodoxin oxidoreductase: DvMF_1860.
Step 2: Pyruvate <=> Phosphoenolpyruvate. ATP + Pyruvate + H2O <=> AMP + Phosphoenolpyruvate + Orthophosphate (R00199, EC 2.7.9.2). Catalysed by pyruvate, water dikinase: DvMF_0416, DvMF_0705, DvMF_0707, DvMF_0708, DvMF_1987, DvMF_1990, DvMF_2187, DvMF_2339.
Step 3: Phosphoenolpyruvate <=> Oxaloacetate. Reaction R00345. No gene is listed for this step.
  Alternative to steps 2-3: Pyruvate <=> Oxaloacetate. ATP + Pyruvate + HCO3- <=> ADP + Orthophosphate + Oxaloacetate (R00344, EC 6.4.1.1). Catalysed by pyruvate carboxylase: DvMF_0417.
Step 4: Oxaloacetate <=> (S)-Malate. Reaction R00342. No gene is listed for this step.
Step 5: (S)-Malate <=> Fumarate. (S)-Malate <=> Fumarate + H2O (R01082, EC 4.2.1.2). Catalysed by fumarate hydratase subunit alpha: DvMF_2461; fumarate hydratase subunit beta: DvMF_2462; fumarate hydratase, class II: DvMF_2075.
Step 6: Fumarate <=> Succinate. Quinone + Succinate <=> Hydroquinone + Fumarate (R02164, EC 1.3.5.1). Catalysed by succinate dehydrogenase flavoprotein subunit: DvMF_2459; succinate dehydrogenase iron-sulfur subunit: DvMF_1127; succinate dehydrogenase iron-sulfur subunit: DvMF_2460; succinate dehydrogenase subunit C: DvMF_2458.
Step 7: Succinate <=> Succinyl-CoA. ATP + Succinate + CoA <=> ADP + Orthophosphate + Succinyl-CoA (R00405, EC 6.2.1.5). Catalysed by succinyl-CoA synthetase alpha subunit: DvMF_0026.
Step 8: Succinyl-CoA <=> 2-Oxoglutarate. 2 Reduced ferredoxin + Succinyl-CoA + CO2 + 2 H+ <=> 2 Oxidized ferredoxin + 2-Oxoglutarate + CoA (R01197, EC 1.2.7.11, 1.2.7.3). Catalysed by 2-oxoglutarate/2-oxoacid ferredoxin oxidoreductase subunit alpha: DvMF_0184, DvMF_0603, DvMF_2055; 2-oxoglutarate/2-oxoacid ferredoxin oxidoreductase subunit beta: DvMF_0185, DvMF_0604, DvMF_2056; 2-oxoglutarate ferredoxin oxidoreductase subunit delta: DvMF_0602, DvMF_2054; 2-oxoglutarate ferredoxin oxidoreductase subunit gamma: DvMF_0605, DvMF_2057.
Step 9: 2-Oxoglutarate <=> Isocitrate. Isocitrate + NADP+ <=> 2-Oxoglutarate + CO2 + NADPH + H+ (R00267, EC 1.1.1.42). Catalysed by isocitrate dehydrogenase: DvMF_1739.
Step 10: Isocitrate <=> cis-Aconitate. Isocitrate <=> cis-Aconitate + H2O (R01900, EC 4.2.1.3). Catalysed by aconitate hydratase: DvMF_3021.
Step 11: cis-Aconitate <=> Citrate. Citrate <=> cis-Aconitate + H2O (R01325, EC 4.2.1.3). Catalysed by aconitate hydratase: DvMF_3021.
Step 12: Citrate <=> (3S)-Citryl-CoA. Reaction R01322. No gene is listed for this step.
Step 13: (3S)-Citryl-CoA <=> Oxaloacetate + Acetyl-CoA. Reaction R00354. No gene is listed for this step.

Reductive pentose phosphate cycle (Calvin cycle) (module M00165, partly present):
Step 1: CO2 + D-Ribulose 1,5-bisphosphate <=> 3-Phospho-D-glycerate. Reaction R00024. No gene is listed for this step.
Step 2: 3-Phospho-D-glycerate <=> 3-Phospho-D-glyceroyl phosphate. ATP + 3-Phospho-D-glycerate <=> ADP + 3-Phospho-D-glyceroyl phosphate (R01512, EC 2.7.2.3). Catalysed by phosphoglycerate kinase: DvMF_0975.
Step 3: 3-Phospho-D-glyceroyl phosphate <=> D-Glyceraldehyde 3-phosphate. D-Glyceraldehyde 3-phosphate + Orthophosphate + NAD+ <=> 3-Phospho-D-glyceroyl phosphate + NADH + H+ (R01061, EC 1.2.1.12). Catalysed by glyceraldehyde 3-phosphate dehydrogenase (phosphorylating): DvMF_0012, DvMF_1440.
Step 4: D-Glyceraldehyde 3-phosphate <=> Glycerone phosphate (R01015, EC 5.3.1.1). Catalysed by triosephosphate isomerase (TIM): DvMF_0348.
Step 5: D-Glyceraldehyde 3-phosphate + Glycerone phosphate <=> D-Fructose 1,6-bisphosphate. D-Fructose 1,6-bisphosphate <=> Glycerone phosphate + D-Glyceraldehyde 3-phosphate (R01068, EC 4.1.2.13). Catalysed by fructose-bisphosphate aldolase, class II: DvMF_0013; fructose-bisphosphate aldolase / 2-amino-3,7-dideoxy-D-threo-hept-6-ulosonate synthase: DvMF_1751.
Step 6: D-Fructose 1,6-bisphosphate <=> D-Fructose 6-phosphate. D-Fructose 1,6-bisphosphate + H2O <=> D-Fructose 6-phosphate + Orthophosphate (R00762, EC 3.1.3.11). Catalysed by fructose-1,6-bisphosphatase II: DvMF_0188; fructose-1,6-bisphosphatase I: DvMF_0404.
Step 7: D-Fructose 6-phosphate + D-Glyceraldehyde 3-phosphate <=> D-Erythrose 4-phosphate + D-Xylulose 5-phosphate. Reaction R01067 (DvMF_0976), as in step 1 of module M00007.
Step 8: D-Erythrose 4-phosphate + Glycerone phosphate <=> Sedoheptulose 1,7-bisphosphate. Sedoheptulose 1,7-bisphosphate <=> Glycerone phosphate + D-Erythrose 4-phosphate (R01829, EC 4.1.2.13). Catalysed by fructose-bisphosphate aldolase, class II: DvMF_0013.
Step 9: From the product of step 7: D-Erythrose 4-phosphate + D-Fructose 6-phosphate <=> Sedoheptulose 7-phosphate + D-Glyceraldehyde 3-phosphate. Reaction R08575 (DvMF_0364), as in step 2 of module M00007.
Step 10: From the product of step 8: Sedoheptulose 1,7-bisphosphate <=> Sedoheptulose 7-phosphate. Reaction R01845. No gene is listed for this step.
Step 11: Sedoheptulose 7-phosphate + D-Glyceraldehyde 3-phosphate <=> D-Ribose 5-phosphate + D-Xylulose 5-phosphate. Reaction R01641 (DvMF_0976), as in step 3 of module M00007.
Step 12: D-Ribose 5-phosphate <=> D-Ribulose 5-phosphate. Reaction R01056 (DvMF_0481), as in step 5 of module M00007.
Step 13: From the product of step 11: D-Xylulose 5-phosphate <=> D-Ribulose 5-phosphate. Reaction R01529 (DvMF_0977), as in step 4 of module M00007.
Step 14: D-Ribulose 5-phosphate <=> D-Ribulose 1,5-bisphosphate. Reaction R01523. No gene is listed for this step.

Pentose phosphate pathway (Pentose phosphate cycle) (module M00004, partly present):
Step 1: beta-D-Glucose 6-phosphate <=> D-Glucono-1,5-lactone 6-phosphate. Reaction R02736 or R10907. No gene is listed for this step.
Step 2: D-Glucono-1,5-lactone 6-phosphate <=> 6-Phospho-D-gluconate. D-Glucono-1,5-lactone 6-phosphate + H2O <=> 6-Phospho-D-gluconate (R02035, EC 3.1.1.31). Catalysed by 6-phosphogluconolactonase: DvMF_3178.
Step 3: 6-Phospho-D-gluconate <=> D-Ribulose 5-phosphate. Reaction R01528 or R10221. No gene is listed for this step.
Step 4: D-Ribulose 5-phosphate <=> D-Xylulose 5-phosphate. Reaction R01529 (DvMF_0977), as in step 4 of module M00007.
Step 5: From the product of step 3: D-Ribulose 5-phosphate <=> D-Ribose 5-phosphate. Reaction R01056 (DvMF_0481), as in step 5 of module M00007.
Step 6: D-Ribose 5-phosphate + D-Xylulose 5-phosphate <=> Sedoheptulose 7-phosphate + D-Glyceraldehyde 3-phosphate. Reaction R01641 (DvMF_0976), as in step 3 of module M00007.
Step 7: Sedoheptulose 7-phosphate + D-Glyceraldehyde 3-phosphate <=> D-Erythrose 4-phosphate + D-Fructose 6-phosphate. Reaction R08575 (DvMF_0364), as in step 2 of module M00007.
Step 8: D-Erythrose 4-phosphate + D-Xylulose 5-phosphate <=> D-Fructose 6-phosphate + D-Glyceraldehyde 3-phosphate. Reaction R01067 (DvMF_0976), as in step 1 of module M00007.
Step 9: D-Fructose 6-phosphate <=> alpha-D-Glucose 6-phosphate. alpha-D-Glucose 6-phosphate <=> D-Fructose 6-phosphate (R13199, EC 5.3.1.9). Catalysed by glucose-6-phosphate isomerase: DvMF_2202.
Step 10: alpha-D-Glucose 6-phosphate <=> beta-D-Glucose 6-phosphate (R02739, EC 5.3.1.9). Catalysed by glucose-6-phosphate isomerase: DvMF_2202.

Further reactions:
  Acetyl-CoA <=> Malonyl-CoA. ATP + Acetyl-CoA + HCO3- <=> ADP + Orthophosphate + Malonyl-CoA (R00742, EC 6.4.1.2). Catalysed by acetyl-CoA carboxylase carboxyl transferase subunit alpha: DvMF_0816.
  2-Hydroxymuconate <=> gamma-Oxalocrotonate (R03966, EC 5.3.2.6). Catalysed by 4-oxalocrotonate tautomerase: DvMF_1969, DvMF_2976.
  Acetaldehyde <=> Acetyl-CoA. Acetaldehyde + CoA + NAD+ <=> Acetyl-CoA + NADH + H+ (R00228, EC 1.2.1.10). Catalysed by acetaldehyde dehydrogenase / alcohol dehydrogenase: DvMF_2322.
  2-Hydroxy-5-methyl-cis,cis-muconate <=> 2-Oxo-5-methyl-cis-muconate (R05389, EC 5.3.2.6). Catalysed by 4-oxalocrotonate tautomerase: DvMF_1969, DvMF_2976.
  Oxaloacetate + Acetyl-CoA <=> Citrate. Citrate + CoA <=> Acetyl-CoA + H2O + Oxaloacetate (R00351, EC 2.3.3.3). Catalysed by citrate (Re)-synthase: DvMF_1549.
  Isocitrate <=> Oxalosuccinate. Isocitrate + NADP+ <=> Oxalosuccinate + NADPH + H+ (R01899, EC 1.1.1.42). Catalysed by isocitrate dehydrogenase: DvMF_1739.
  Oxalosuccinate <=> 2-Oxoglutarate. Oxalosuccinate <=> 2-Oxoglutarate + CO2 (R00268, EC 1.1.1.42). Catalysed by isocitrate dehydrogenase: DvMF_1739.
  2-Oxoglutarate <=> L-Glutamate. L-Glutamate + NADP+ + H2O <=> 2-Oxoglutarate + Ammonia + NADPH + H+ (R00248, EC 1.4.1.13). Catalysed by glutamate synthase (NADPH) large chain: DvMF_2388; glutamate synthase (NADPH) small chain: DvMF_0446, DvMF_0938.
  Glycine <=> L-Serine. 5,10-Methylenetetrahydrofolate + Glycine + H2O <=> Tetrahydrofolate + L-Serine (R00945, EC 2.1.2.1). Catalysed by glycine hydroxymethyltransferase: DvMF_3097.
  Hydroxypyruvate <=> D-Glycerate. D-Glycerate + NAD+ <=> Hydroxypyruvate + NADH + H+ (R01388, EC 1.1.1.29). Catalysed by glycerate dehydrogenase: DvMF_0209.
  D-Glycerate <=> 2-Phospho-D-glycerate. D-Glycerate + ATP <=> 2-Phospho-D-glycerate + ADP (R08572, EC 2.7.1.165). Catalysed by glycerate 2-kinase: DvMF_2801.
  2-Phospho-D-glycerate <=> Phosphoenolpyruvate. 2-Phospho-D-glycerate <=> Phosphoenolpyruvate + H2O (R00658, EC 4.2.1.11). Catalysed by enolase 1/2/3: DvMF_1810.
  Phenylacetic acid <=> Phenylacetyl-CoA. ATP + Phenylacetic acid + CoA <=> AMP + Diphosphate + Phenylacetyl-CoA (R02539, EC 6.2.1.30). Catalysed by phenylacetate-CoA ligase: DvMF_0442, DvMF_1721.
  CO2 <=> Formylmethanofuran. Formylmethanofuran + 2 Oxidized ferredoxin + H2O <=> Methanofuran + 2 Reduced ferredoxin + CO2 + 2 H+ (R03015, EC 1.2.7.12). Catalysed by formylmethanofuran dehydrogenase subunit E: DvMF_1613.
  Coenzyme M 7-mercaptoheptanoylthreonine-phosphate heterodisulfide <=> Coenzyme B + Coenzyme M. Coenzyme B + Coenzyme M + 2 Oxidized ferredoxin <=> Coenzyme M 7-mercaptoheptanoylthreonine-phosphate heterodisulfide + 2 Reduced ferredoxin + 2 H+ (R11931, EC 1.8.7.3). Catalysed by heterodisulfide reductase subunit A2: DvMF_0324; heterodisulfide reductase subunit B2: DvMF_0323; heterodisulfide reductase subunit C2: DvMF_0322.
  Coenzyme M 7-mercaptoheptanoylthreonine-phosphate heterodisulfide <=> Coenzyme B + Coenzyme M. Coenzyme B + Coenzyme M + 2 Coenzyme F420 + 2 Reduced ferredoxin + 2 H+ <=> Coenzyme M 7-mercaptoheptanoylthreonine-phosphate heterodisulfide + 2 Reduced coenzyme F420 + 2 Oxidized ferredoxin (R11928, EC 1.8.98.4). Catalysed by heterodisulfide reductase subunit A2: DvMF_0324; heterodisulfide reductase subunit B2: DvMF_0323; heterodisulfide reductase subunit C2: DvMF_0322.
  Coenzyme M 7-mercaptoheptanoylthreonine-phosphate heterodisulfide <=> Coenzyme B + Coenzyme M. Coenzyme B + Coenzyme M + 2 Reduced ferredoxin + 2 H+ <=> Coenzyme M 7-mercaptoheptanoylthreonine-phosphate heterodisulfide + 2 Oxidized ferredoxin + 2 Hydrogen (R11943, EC 1.8.98.5). Catalysed by heterodisulfide reductase subunit A2: DvMF_0324; heterodisulfide reductase subunit B2: DvMF_0323; heterodisulfide reductase subunit C2: DvMF_0322.
  Coenzyme M 7-mercaptoheptanoylthreonine-phosphate heterodisulfide <=> Coenzyme B + Coenzyme M. Coenzyme B + Coenzyme M + 2 Reduced ferredoxin + 2 CO2 + 2 H+ <=> Coenzyme M 7-mercaptoheptanoylthreonine-phosphate heterodisulfide + 2 Oxidized ferredoxin + 2 Formate (R11944, EC 1.8.98.6). Catalysed by heterodisulfide reductase subunit A2: DvMF_0324; heterodisulfide reductase subunit B2: DvMF_0323; heterodisulfide reductase subunit C2: DvMF_0322.
  Acetate <=> Acetyl-CoA. ATP + Acetate + CoA <=> AMP + Diphosphate + Acetyl-CoA (R00235, EC 6.2.1.1). Catalysed by acetyl-CoA synthetase: DvMF_0003, DvMF_1775, DvMF_2783.
  CO2 <=> CO. CO + H2O + 2 Oxidized ferredoxin <=> CO2 + 2 Reduced ferredoxin + 2 H+ (R07157, EC 1.2.7.4). Catalysed by anaerobic carbon-monoxide dehydrogenase iron sulfur subunit: DvMF_3187; anaerobic carbon-monoxide dehydrogenase catalytic subunit: DvMF_2233.
  10-Formyltetrahydrofolate <=> 5,10-Methenyltetrahydrofolate. 5,10-Methenyltetrahydrofolate + H2O <=> 10-Formyltetrahydrofolate + H+ (R01655, EC 3.5.4.9). Catalysed by methylenetetrahydrofolate dehydrogenase (NADP+) / methenyltetrahydrofolate cyclohydrolase: DvMF_1809.
  5,10-Methenyltetrahydrofolate <=> 5,10-Methylenetetrahydrofolate. 5,10-Methylenetetrahydrofolate + NADP+ <=> 5,10-Methenyltetrahydrofolate + NADPH (R01220, EC 1.5.1.5). Catalysed by methylenetetrahydrofolate dehydrogenase (NADP+) / methenyltetrahydrofolate cyclohydrolase: DvMF_1809.
  5,10-Methylenetetrahydrofolate <=> 5-Methyltetrahydrofolate. 5-Methyltetrahydrofolate + NAD+ <=> 5,10-Methylenetetrahydrofolate + NADH + H+ (R07168, EC 1.5.1.54). Catalysed by methylenetetrahydrofolate reductase (NADH): DvMF_3034.
  D-Glyceraldehyde <=> D-Glycerate. D-Glyceraldehyde + H2O + Oxidized ferredoxin <=> D-Glycerate + H+ + Reduced ferredoxin (R08571, EC 1.2.7.5). Catalysed by aldehyde:ferredoxin oxidoreductase: DvMF_1956, DvMF_2671.
  L-Aspartate <=> 4-Phospho-L-aspartate. ATP + L-Aspartate <=> ADP + 4-Phospho-L-aspartate (R00480, EC 2.7.2.4). Catalysed by aspartate kinase: DvMF_0276.
  4-Phospho-L-aspartate <=> L-Aspartate 4-semialdehyde. L-Aspartate 4-semialdehyde + Orthophosphate + NADP+ <=> 4-Phospho-L-aspartate + NADPH + H+ (R02291, EC 1.2.1.11). Catalysed by aspartate-semialdehyde dehydrogenase: DvMF_2382.
  D-Fructose 6-phosphate <=> D-Fructose 1,6-bisphosphate. ATP + D-Fructose 6-phosphate <=> ADP + D-Fructose 1,6-bisphosphate (R00756, EC 2.7.1.11). Catalysed by 6-phosphofructokinase 1: DvMF_0763.
  (S)-Malate <=> Pyruvate + CO2. (S)-Malate + NADP+ <=> Pyruvate + CO2 + NADPH + H+ (R00216, EC 1.1.1.40). Catalysed by malate dehydrogenase (oxaloacetate-decarboxylating)(NADP+): DvMF_1539.
  3'-Phosphoadenylyl sulfate <=> Sulfite. Thioredoxin + 3'-Phosphoadenylyl sulfate <=> Thioredoxin disulfide + Sulfite + Adenosine 3',5'-bisphosphate (R02021, EC 1.8.4.8). Catalysed by phosphoadenosine phosphosulfate reductase: DvMF_0181.
  Nitrite <=> Ammonia. Ammonia + 2 H2O + 6 Ferricytochrome c <=> Nitrite + 6 Ferrocytochrome c + 6 H+ (R05712, EC 1.7.2.2). Catalysed by nitrite reductase (cytochrome c-552): Nitrite reductase (cytochrome (DvMF_1490), Nitrite reductase (cytochrome (DvMF_2385); cytochrome c nitrite reductase small subunit: DvMF_1491, DvMF_2386.
  Acetaldehyde <=> Acetate. Acetaldehyde + NAD+ + H2O <=> Acetate + NADH + H+ (R00710, EC 1.2.1.3). Catalysed by aldehyde dehydrogenase (NAD+): DvMF_2633.
  Acetylene <=> Ethylene. Acetylene + Reduced ferredoxin + 2 H+ + ATP + H2O <=> Ethylene + Oxidized ferredoxin + ADP + Orthophosphate (R05496, EC 1.18.6.1). Catalysed by nitrogenase molybdenum-iron protein alpha chain: DvMF_2616; nitrogenase iron protein NifH: DvMF_2613; nitrogenase molybdenum-iron protein beta chain: DvMF_2617.
  Glycolate <=> Glyoxylate. Glycolate + Oxygen <=> Glyoxylate + Hydrogen peroxide (R00475, EC 1.1.3.15). Catalysed by glycolate dehydrogenase FAD-linked subunit: DvMF_1862, DvMF_2875; glycolate dehydrogenase iron-sulfur subunit: DvMF_1863, DvMF_2874.
  Glycolate <=> Glyoxylate. Glycolate + Acceptor <=> Glyoxylate + Reduced acceptor (R00476, EC 1.1.99.14). Catalysed by glycolate dehydrogenase FAD-linked subunit: DvMF_1862, DvMF_2875; glycolate dehydrogenase iron-sulfur subunit: DvMF_1863, DvMF_2874.
  Glycolate <=> Glyoxylate. Glycolate + NAD+ <=> Glyoxylate + NADH + H+ (R00717, EC 1.1.1.29). Catalysed by glycerate dehydrogenase: DvMF_0209.
  (S)-Malate <=> Glyoxylate. (S)-Malate + CoA <=> Acetyl-CoA + H2O + Glyoxylate (R00472, EC 2.3.3.9). Catalysed by malate synthase: DvMF_2183.
  Pyruvate <=> Phosphoenolpyruvate. ATP + Pyruvate <=> ADP + Phosphoenolpyruvate (R00200, EC 2.7.1.40). Catalysed by pyruvate kinase: DvMF_0965.
  Phosphonoacetaldehyde <=> Acetaldehyde. Phosphonoacetaldehyde + H2O <=> Acetaldehyde + Orthophosphate (R00747, EC 3.11.1.1). Catalysed by phosphonoacetaldehyde hydrolase: DvMF_0514.
  Pyruvate <=> Acetyl-CoA. Pyruvate + CoA + NAD+ <=> Acetyl-CoA + CO2 + NADH + H+ (R00209, EC 1.2.1.104). Catalysed by dihydrolipoyl dehydrogenase: DvMF_0222.
  L-Glutamate <=> L-Glutamine. 2 L-Glutamate + NADP+ <=> L-Glutamine + 2-Oxoglutarate + NADPH + H+ (R00114, EC 1.4.1.13). Catalysed by glutamate synthase (NADPH) large chain: DvMF_2388; glutamate synthase (NADPH) small chain: DvMF_0446, DvMF_0938.
  L-Glutamate <=> 2-Oxoglutarate. L-Glutamate + NAD+ + H2O <=> 2-Oxoglutarate + Ammonia + NADH + H+ (R00243, EC 1.4.1.2). Catalysed by glutamate dehydrogenase: DvMF_1346.
  2-Oxoglutarate <=> Succinyl-CoA. 2-Oxoglutarate + CoA + NAD+ <=> Succinyl-CoA + CO2 + NADH + H+ (R08549, EC 1.2.1.105). Catalysed by dihydrolipoyl dehydrogenase: DvMF_0222.
  L-Glutamate <=> L-Glutamyl-tRNA(Glu). tRNA(Glu) + L-Glutamate + ATP <=> L-Glutamyl-tRNA(Glu) + Diphosphate + AMP (R05578, EC 6.1.1.17). Catalysed by glutamyl-tRNA synthetase: DvMF_0334, DvMF_0996.
  L-Glutamyl-tRNA(Glu) <=> (S)-4-Amino-5-oxopentanoate. L-Glutamyl-tRNA(Glu) + NADPH + H+ <=> (S)-4-Amino-5-oxopentanoate + tRNA(Glu) + NADP+ (R04109, EC 1.2.1.70). Catalysed by glutamyl-tRNA reductase: DvMF_0296.
  (S)-4-Amino-5-oxopentanoate <=> 5-Aminolevulinate. 5-Aminolevulinate <=> (S)-4-Amino-5-oxopentanoate (R02272, EC 5.4.3.8). Catalysed by glutamate-1-semialdehyde 2,1-aminomutase: DvMF_2502.
  5-Aminolevulinate <=> Porphobilinogen. 2 5-Aminolevulinate <=> Porphobilinogen + 2 H2O (R00036, EC 4.2.1.24). Catalysed by porphobilinogen synthase: DvMF_2902.
  Porphobilinogen <=> Hydroxymethylbilane. 4 Porphobilinogen + H2O <=> Hydroxymethylbilane + 4 Ammonia (R00084, EC 2.5.1.61). Catalysed by hydroxymethylbilane synthase: DvMF_0584.
  Hydroxymethylbilane <=> Uroporphyrinogen III. Hydroxymethylbilane <=> Uroporphyrinogen III + H2O (R03165, EC 4.2.1.75). Catalysed by uroporphyrinogen III methyltransferase / synthase: DvMF_2767.
  Uroporphyrinogen III <=> Precorrin 2. 2 S-Adenosyl-L-methionine + Uroporphyrinogen III <=> 2 S-Adenosyl-L-homocysteine + Precorrin 2 (R03194, EC 2.1.1.107). Catalysed by uroporphyrinogen III methyltransferase / synthase: DvMF_2767.
  3-Phospho-D-glycerate <=> 3-Phosphonooxypyruvate. 3-Phospho-D-glycerate + NAD+ <=> 3-Phosphonooxypyruvate + NADH + H+ (R01513, EC 1.1.1.95). Catalysed by D-3-phosphoglycerate dehydrogenase / 2-oxoglutarate reductase: DvMF_1902.
  D-Glyceraldehyde 3-phosphate <=> 3-Phospho-D-glycerate. D-Glyceraldehyde 3-phosphate + NADP+ + H2O <=> 3-Phospho-D-glycerate + NADPH + H+ (R01058, EC 1.2.1.9). Catalysed by glyceraldehyde-3-phosphate dehydrogenase (NADP+): DvMF_1780.
  D-Ribose 5-phosphate <=> 5-Phospho-alpha-D-ribose 1-diphosphate. ATP + D-Ribose 5-phosphate <=> AMP + 5-Phospho-alpha-D-ribose 1-diphosphate (R01049, EC 2.7.6.1). Catalysed by ribose-phosphate pyrophosphokinase: DvMF_0487.
  L-Serine <=> O-Acetyl-L-serine. L-Serine + Acetyl-CoA <=> O-Acetyl-L-serine + CoA (R00586, EC 2.3.1.30). Catalysed by serine O-acetyltransferase: DvMF_2657.
  Hydrogen sulfide + O-Acetyl-L-serine <=> Acetate + L-Cysteine. O-Acetyl-L-serine + Hydrogen sulfide <=> L-Cysteine + Acetate (R00897, EC 2.5.1.47). Catalysed by cysteine synthase: DvMF_2658.
  L-Serine <=> 5,10-Methylenetetrahydromethanopterin. L-Serine + 5,6,7,8-Tetrahydromethanopterin <=> 5,10-Methylenetetrahydromethanopterin + Glycine + H2O (R09099, EC 2.1.2.1). Catalysed by glycine hydroxymethyltransferase: DvMF_3097.
  2-Phospho-D-glycerate <=> 3-Phospho-D-glycerate (R01518, EC 5.4.2.11, 5.4.2.12). Catalysed by 2,3-bisphosphoglycerate-dependent phosphoglycerate mutase: DvMF_1462; 2,3-bisphosphoglycerate-independent phosphoglycerate mutase: DvMF_0439; 2,3-bisphosphoglycerate-independent phosphoglycerate mutase: DvMF_1414.
  alpha-D-Glucose 6-phosphate <=> beta-D-Fructose 6-phosphate (R02740, EC 5.3.1.9). Catalysed by glucose-6-phosphate isomerase: DvMF_2202.
  4-Hydroxybenzoate <=> Phenol. 4-Hydroxybenzoate <=> Phenol + CO2 (R01238, EC 4.1.1.61). Catalysed by flavin prenyltransferase: DvMF_2128.
  Formate <=> CO2. Formate + NAD+ <=> H+ + CO2 + NADH (R00519, EC 1.17.1.9). Catalysed by formate dehydrogenase major subunit: DvMF_0643, DvMF_0646, DvMF_1217, DvMF_2533; formate dehydrogenase iron-sulfur subunit: DvMF_0644, DvMF_0647, DvMF_1216, DvMF_2534, DvMF_2597.
  Formylmethanofuran <=> Formate. Formylmethanofuran + H2O <=> Formate + Methanofuran (R08060, EC 1.2.7.12). Catalysed by formylmethanofuran dehydrogenase subunit E: DvMF_1613.
  L-Aspartate 4-semialdehyde <=> (2S,4S)-4-Hydroxy-2,3,4,5-tetrahydrodipicolinate. L-Aspartate 4-semialdehyde + Pyruvate <=> (2S,4S)-4-Hydroxy-2,3,4,5-tetrahydrodipicolinate + H2O (R10147, EC 4.3.3.7). Catalysed by 4-hydroxy-tetrahydrodipicolinate synthase: DvMF_0562.
  Ammonia <=> L-Glutamine. ATP + L-Glutamate + Ammonia <=> ADP + Orthophosphate + L-Glutamine (R00253, EC 6.3.1.2). Catalysed by glutamine synthetase: DvMF_1590, DvMF_2099.
  Dimethyl sulfide <=> Dimethyl sulfoxide. Dimethyl sulfide + Menaquinone + H2O <=> Dimethyl sulfoxide + Menaquinol (R09501, EC 1.8.5.3). Catalysed by anaerobic dimethyl sulfoxide reductase subunit A: DvMF_1612; anaerobic dimethyl sulfoxide reductase subunit B: DvMF_1611.
  3'-Phosphoadenylyl sulfate <=> Adenylyl sulfate. 3'-Phosphoadenylyl sulfate + H2O <=> Adenylyl sulfate + Orthophosphate (R00508, EC 3.1.3.7). Catalysed by 3'(2'), 5'-bisphosphate nucleotidase: DvMF_2027; bifunctional oligoribonuclease and PAP phosphatase NrnA: DvMF_2511.
  Hydrogen sulfide <=> Polysulfide. n Hydrogen sulfide + n Quinone <=> Polysulfide + n Hydroquinone (R10152, EC 1.8.5.4). Catalysed by sulfide:quinone oxidoreductase: DvMF_0624.
  Nitrogen <=> Ammonia. 16 ATP + Nitrogen + 8 Reduced ferredoxin + 8 H+ + 16 H2O <=> 16 Orthophosphate + 16 ADP + 8 Oxidized ferredoxin + 2 Ammonia + Hydrogen (R05185, EC 1.18.6.1). Catalysed by nitrogenase molybdenum-iron protein alpha chain: DvMF_2616; nitrogenase iron protein NifH: DvMF_2613; nitrogenase molybdenum-iron protein beta chain: DvMF_2617.
  Thiosulfate <=> Hydrogen sulfide. Thiosulfate + Menaquinol <=> Sulfite + Hydrogen sulfide + Menaquinone (R10149, EC 1.8.5.5). Catalysed by thiosulfate reductase / polysulfide reductase chain A: DvMF_0166, DvMF_0320; thiosulfate reductase electron transport protein: DvMF_2672.
  D-Glucose 1-phosphate <=> UDP-glucose. UTP + D-Glucose 1-phosphate <=> Diphosphate + UDP-glucose (R00289, EC 2.7.7.9). Catalysed by UTP--glucose-1-phosphate uridylyltransferase: DvMF_0060, DvMF_3172.
  UDP-glucose <=> UDP-glucuronate. UDP-glucose + H2O + 2 NAD+ <=> UDP-glucuronate + 2 NADH + 2 H+ (R00286, EC 1.1.1.22). Catalysed by UDPglucose 6-dehydrogenase: DvMF_0282.
  Trithionate <=> HSO3-. Trithionate + HO- + NAD+ + 2 H2O <=> 3 HSO3- + NADH + H+ (R00295, EC 1.8.1.22). Catalysed by dissimilatory sulfite reductase alpha subunit: DvMF_1553; dissimilatory sulfite reductase beta subunit: DvMF_1554.
  Ethanol <=> Acetaldehyde. Ethanol + NAD+ <=> Acetaldehyde + NADH + H+ (R00754, EC 1.1.1.1). Catalysed by alcohol dehydrogenase: DvMF_0330, DvMF_1315, DvMF_1433; acetaldehyde dehydrogenase / alcohol dehydrogenase: DvMF_2322; alcohol dehydrogenase: DvMF_0321.
  D-Fructose 1-phosphate <=> Glycerone phosphate. D-Fructose 1-phosphate <=> Glycerone phosphate + D-Glyceraldehyde (R02568, EC 4.1.2.13). Catalysed by fructose-bisphosphate aldolase, class II: DvMF_0013; fructose-bisphosphate aldolase / 2-amino-3,7-dideoxy-D-threo-hept-6-ulosonate synthase: DvMF_1751.
  beta-D-Glucose <=> beta-D-Glucose 6-phosphate. ATP + beta-D-Glucose <=> ADP + beta-D-Glucose 6-phosphate (R01600, EC 2.7.1.2). Catalysed by glucokinase: DvMF_0900.
  alpha-D-Glucose <=> alpha-D-Glucose 6-phosphate. ATP + alpha-D-Glucose <=> ADP + alpha-D-Glucose 6-phosphate (R01786, EC 2.7.1.2). Catalysed by glucokinase: DvMF_0900.
  D-Glucose 1-phosphate <=> alpha-D-Glucose 6-phosphate (R00959, EC 5.4.2.2). Catalysed by phosphoglucomutase: DvMF_0227; phosphomannomutase / phosphoglucomutase: DvMF_2673.
  Butanal <=> Butanoyl-CoA. Butanal + CoA + NAD+ <=> Butanoyl-CoA + NADH + H+ (R01172, EC 1.2.1.10). Catalysed by acetaldehyde dehydrogenase / alcohol dehydrogenase: DvMF_2322.
  Benzoyl phosphate <=> Benzoate. Benzoyl phosphate + H2O <=> Benzoate + Orthophosphate (R01421, EC 3.6.1.7). Catalysed by acylphosphatase: DvMF_3085.
  O-Phospho-L-homoserine <=> L-Threonine. O-Phospho-L-homoserine + H2O <=> L-Threonine + Orthophosphate (R01466, EC 4.2.3.1). Catalysed by threonine synthase: DvMF_1945.
  L-Threonine <=> Glycine. L-Threonine <=> Glycine + Acetaldehyde (R00751, EC 4.1.2.48). Catalysed by threonine aldolase: DvMF_0572.
  L-Homoserine <=> L-Aspartate 4-semialdehyde. L-Homoserine + NAD+ <=> L-Aspartate 4-semialdehyde + NADH + H+ (R01773, EC 1.1.1.3). Catalysed by homoserine dehydrogenase: DvMF_1412.
  L-Homoserine <=> L-Aspartate 4-semialdehyde. L-Homoserine + NADP+ <=> L-Aspartate 4-semialdehyde + NADPH + H+ (R01775, EC 1.1.1.3). Catalysed by homoserine dehydrogenase: DvMF_1412.
  N-Succinyl-LL-2,6-diaminoheptanedioate <=> LL-2,6-Diaminoheptanedioate. N-Succinyl-LL-2,6-diaminoheptanedioate + H2O <=> Succinate + LL-2,6-Diaminoheptanedioate (R02734, EC 3.5.1.18). Catalysed by succinyl-diaminopimelate desuccinylase: DvMF_0550, DvMF_1019.
  LL-2,6-Diaminoheptanedioate <=> meso-2,6-Diaminoheptanedioate (R02735, EC 5.1.1.7). Catalysed by diaminopimelate epimerase: DvMF_0561.
  meso-2,6-Diaminoheptanedioate <=> L-Lysine. meso-2,6-Diaminoheptanedioate <=> L-Lysine + CO2 (R00451, EC 4.1.1.20). Catalysed by diaminopimelate decarboxylase: DvMF_0353, DvMF_1010.
  L-Fuculose 1-phosphate <=> (S)-Lactaldehyde + Glycerone phosphate. L-Fuculose 1-phosphate <=> Glycerone phosphate + (S)-Lactaldehyde (R02262, EC 4.1.2.17). Catalysed by L-fuculose-phosphate aldolase: DvMF_1965.
  2-Carboxy-2,5-dihydro-5-oxofuran-2-acetate <=> 2-Oxo-2,3-dihydrofuran-5-acetate. 2-Carboxy-2,5-dihydro-5-oxofuran-2-acetate <=> 2-Oxo-2,3-dihydrofuran-5-acetate + CO2 (R03470, EC 4.1.1.44). Catalysed by 4-carboxymuconolactone decarboxylase: DvMF_2653, DvMF_2947.
  D-Allose 6-phosphate <=> D-Allulose 6-phosphate (R09030, EC 5.3.1.6). Catalysed by ribose 5-phosphate isomerase B: DvMF_0481.
  2,3,4,5-Tetrahydrodipicolinate <=> (2S,4S)-4-Hydroxy-2,3,4,5-tetrahydrodipicolinate. 2,3,4,5-Tetrahydrodipicolinate + NAD+ + H2O <=> (2S,4S)-4-Hydroxy-2,3,4,5-tetrahydrodipicolinate + NADH + H+ (R04198, EC 1.17.1.8). Catalysed by 4-hydroxy-tetrahydrodipicolinate reductase: DvMF_0450.
  2,3,4,5-Tetrahydrodipicolinate <=> (2S,4S)-4-Hydroxy-2,3,4,5-tetrahydrodipicolinate. 2,3,4,5-Tetrahydrodipicolinate + NADP+ + H2O <=> (2S,4S)-4-Hydroxy-2,3,4,5-tetrahydrodipicolinate + NADPH + H+ (R04199, EC 1.17.1.8). Catalysed by 4-hydroxy-tetrahydrodipicolinate reductase: DvMF_0450.
  N-Succinyl-LL-2,6-diaminoheptanedioate <=> N-Succinyl-2-L-amino-6-oxoheptanedioate. N-Succinyl-LL-2,6-diaminoheptanedioate + 2-Oxoglutarate <=> N-Succinyl-2-L-amino-6-oxoheptanedioate + L-Glutamate (R04475, EC 2.6.1.17). Catalysed by acetylornithine/N-succinyldiaminopimelate aminotransferase: DvMF_3149.
  Chloroacetaldehyde <=> Chloroacetic acid. Chloroacetaldehyde + NAD+ + H2O <=> Chloroacetic acid + NADH + H+ (R05286, EC 1.2.1.3). Catalysed by aldehyde dehydrogenase (NAD+): DvMF_2633.
  trans-3-Chloro-2-propene-1-ol <=> trans-3-Chloroallyl aldehyde. trans-3-Chloro-2-propene-1-ol + NAD+ <=> trans-3-Chloroallyl aldehyde + NADH + H+ (R05233, EC 1.1.1.1). Catalysed by alcohol dehydrogenase: DvMF_0330, DvMF_1315, DvMF_1433; acetaldehyde dehydrogenase / alcohol dehydrogenase: DvMF_2322; alcohol dehydrogenase: DvMF_0321.
  trans-3-Chloroallyl aldehyde <=> trans-3-Chloroacrylic acid. trans-3-Chloroallyl aldehyde + H2O <=> trans-3-Chloroacrylic acid + 2 H+ (R05237, EC 1.2.1.3). Catalysed by aldehyde dehydrogenase (NAD+): DvMF_2633.
  cis-3-Chloro-2-propene-1-ol <=> cis-3-Chloroallyl aldehyde. cis-3-Chloro-2-propene-1-ol + NAD+ <=> cis-3-Chloroallyl aldehyde + NADH + H+ (R05234, EC 1.1.1.1). Catalysed by alcohol dehydrogenase: DvMF_0330, DvMF_1315, DvMF_1433; acetaldehyde dehydrogenase / alcohol dehydrogenase: DvMF_2322; alcohol dehydrogenase: DvMF_0321.
  cis-3-Chloroallyl aldehyde <=> cis-3-Chloroacrylic acid. cis-3-Chloroallyl aldehyde + H2O <=> cis-3-Chloroacrylic acid + 2 H+ (R05238, EC 1.2.1.3). Catalysed by aldehyde dehydrogenase (NAD+): DvMF_2633.
  1-Hydroxymethylnaphthalene <=> 1-Naphthaldehyde. 1-Hydroxymethylnaphthalene + NAD+ <=> 1-Naphthaldehyde + NADH + H+ (R06917, EC 1.1.1.1). Catalysed by alcohol dehydrogenase: DvMF_0330, DvMF_1315, DvMF_1433; acetaldehyde dehydrogenase / alcohol dehydrogenase: DvMF_2322; alcohol dehydrogenase: DvMF_0321.
  (2-Naphthyl)methanol <=> 2-Naphthaldehyde. (2-Naphthyl)methanol + NAD+ <=> 2-Naphthaldehyde + NADH + H+ (R06927, EC 1.1.1.1). Catalysed by alcohol dehydrogenase: DvMF_0330, DvMF_1315, DvMF_1433; acetaldehyde dehydrogenase / alcohol dehydrogenase: DvMF_2322; alcohol dehydrogenase: DvMF_0321.
  2,4-Diamino-6-nitrotoluene <=> 2,4-Diamino-6-hydroxylaminotoluene (R08034, EC 1.12.99.6, 1.2.7.4). Catalysed by anaerobic carbon-monoxide dehydrogenase iron sulfur subunit: DvMF_3187; anaerobic carbon-monoxide dehydrogenase catalytic subunit: DvMF_2233; hydrogenase large subunit: DvMF_0273; hydrogenase small subunit: DvMF_0274.
  2,4-Diamino-6-hydroxylaminotoluene <=> 2,4,6-Triaminotoluene (R08035, EC 1.8.1.22). Catalysed by dissimilatory sulfite reductase alpha subunit: DvMF_1553; dissimilatory sulfite reductase beta subunit: DvMF_1554.
  Oxamate <=> Ammonia + Oxalate. Oxamate + H2O <=> Oxalate + Ammonia (R11617, EC 3.5.1.126). Catalysed by oxamate amidohydrolase: DvMF_3118.

Modules complete in this genome:
  Pentose phosphate pathway, non-oxidative phase, fructose-6P => ribose-5P (M00007)
  Phosphate acetyltransferase-acetate kinase pathway, acetyl-CoA => acetate (M00579)
  Dissimilatory sulfate reduction, sulfate => H2S (M00596)
  Nitrogen fixation, nitrogen => ammonia (M00175)
